# Pantothenate and CoA biosynthesis - Sphingomonas sp. FARSPH
KEGG pathway sphf00770
Organism: Sphingomonas sp. FARSPH (Prokaryotes > Bacteria > Alphaproteobacteria > Sphingomonas)
Genes are placed on KEGG's reference pathway by orthology. The organism may not use every step.
Class: Metabolism > Metabolism of cofactors and vitamins

Coenzyme A biosynthesis, pantothenate => CoA (module M00120, complete in this genome):
Step 1: Pantothenate => D-4'-Phosphopantothenate. ATP + Pantothenate <=> ADP + D-4'-Phosphopantothenate (R03018, EC 2.7.1.33). Catalysed by type III pantothenate kinase: DM480_15675.
Step 2: D-4'-Phosphopantothenate => (R)-4'-Phosphopantothenoyl-L-cysteine. CTP + D-4'-Phosphopantothenate + L-Cysteine <=> CMP + Diphosphate + (R)-4'-Phosphopantothenoyl-L-cysteine (R04231, EC 6.3.2.5). Catalysed by phosphopantothenoylcysteine decarboxylase / phosphopantothenate---cysteine ligase: coaBC (DM480_01575).
Step 3: (R)-4'-Phosphopantothenoyl-L-cysteine => Pantetheine 4'-phosphate. (R)-4'-Phosphopantothenoyl-L-cysteine <=> Pantetheine 4'-phosphate + CO2 (R03269, EC 4.1.1.36). Catalysed by phosphopantothenoylcysteine decarboxylase / phosphopantothenate---cysteine ligase: coaBC.
Step 4: Pantetheine 4'-phosphate <=> Dephospho-CoA. ATP + Pantetheine 4'-phosphate <=> Diphosphate + Dephospho-CoA (R03035, EC 2.7.7.3). Catalysed by pantetheine-phosphate adenylyltransferase: DM480_09075.
Step 5: Dephospho-CoA => CoA. ATP + Dephospho-CoA <=> ADP + CoA (R00130, EC 2.7.1.24). Catalysed by dephospho-CoA kinase: DM480_06840.

Pantothenate biosynthesis, valine/L-aspartate => pantothenate (module M00119, partly present):
Step 1: L-Valine <=> 3-Methyl-2-oxobutanoic acid. L-Valine + 2-Oxoglutarate <=> 3-Methyl-2-oxobutanoic acid + L-Glutamate (R01214, EC 2.6.1.42). Catalysed by branched-chain amino acid aminotransferase: DM480_00345.
Step 2: 3-Methyl-2-oxobutanoic acid => 2-Dehydropantoate. 5,10-Methylenetetrahydrofolate + 3-Methyl-2-oxobutanoic acid + H2O <=> Tetrahydrofolate + 2-Dehydropantoate (R01226, EC 2.1.2.11). Catalysed by 3-methyl-2-oxobutanoate hydroxymethyltransferase: panB (DM480_13015).
Step 3: 2-Dehydropantoate <=> (R)-Pantoate. Reaction R02472. No gene is listed for this step.
Step 4: New starting compound: L-Aspartate => beta-Alanine. Reaction R00489. No gene is listed for this step.
Step 5: (R)-Pantoate + beta-Alanine => Pantothenate. ATP + (R)-Pantoate + beta-Alanine <=> AMP + Diphosphate + Pantothenate (R02473, EC 6.3.2.1). Catalysed by pantoate--beta-alanine ligase: DM480_04310.

Further reactions:
* 3-Aminopropanal => beta-Alanine. 3-Aminopropanal + NAD+ + H2O <=> beta-Alanine + NADH + H+ (R00904, EC 1.2.1.3). Catalysed by aldehyde dehydrogenase (NAD+): DM480_12270.
* Pantetheine 4'-phosphate <=> Dephospho-CoA. Dephospho-CoA + H2O <=> Pantetheine 4'-phosphate + AMP (R03036, EC 3.6.1.9). Catalysed by nucleoside triphosphate diphosphatase: DM480_14555.
* CoA + Apo-[acyl-carrier protein] => Acyl-carrier protein + Adenosine 3',5'-bisphosphate. CoA + Apo-[acyl-carrier protein] <=> Adenosine 3',5'-bisphosphate + Acyl-carrier protein (R01625, EC 2.7.8.7, 2.7.8.-). Catalysed by holo-[acyl-carrier protein] synthase: DM480_05230; 4'-phosphopantetheinyl transferase: DM480_05490, DM480_14220.
* Pyruvate => (S)-2-Acetolactate. (S)-2-Acetolactate + CO2 <=> 2 Pyruvate (R00226, EC 2.2.1.6). Catalysed by acetolactate synthase I/II/III large subunit: ilvB (DM480_01375), DM480_03425; acetolactate synthase I/III small subunit: DM480_01380.
* (S)-2-Acetolactate => (R)-2,3-Dihydroxy-3-methylbutanoate. (R)-2,3-Dihydroxy-3-methylbutanoate + NADP+ <=> (S)-2-Acetolactate + NADPH + H+ (R04439, EC 1.1.1.86). Catalysed by ketol-acid reductoisomerase: DM480_01385.
* (R)-2,3-Dihydroxy-3-methylbutanoate => 3-Methyl-2-oxobutanoic acid. (R)-2,3-Dihydroxy-3-methylbutanoate <=> 3-Methyl-2-oxobutanoic acid + H2O (R04441, EC 4.2.1.9). Catalysed by dihydroxy-acid dehydratase: ilvD (DM480_14890).
* Pantetheine => Pantetheine 4'-phosphate. ATP + Pantetheine <=> ADP + Pantetheine 4'-phosphate (R02971, EC 2.7.1.33). Catalysed by type III pantothenate kinase: DM480_15675.
* N-((R)-Pantothenoyl)-L-cysteine => (R)-4'-Phosphopantothenoyl-L-cysteine. ATP + N-((R)-Pantothenoyl)-L-cysteine <=> ADP + (R)-4'-Phosphopantothenoyl-L-cysteine (R04391, EC 2.7.1.33). Catalysed by type III pantothenate kinase: DM480_15675.

Modules complete in this genome:
* Valine/isoleucine biosynthesis, pyruvate => valine / 2-oxobutanoate => isoleucine (M00019)
* Coenzyme A biosynthesis, pantothenate => CoA (M00120)
